AGORA 1.03 Clostridium difficile NAP07: Pentose phosphate pathway
Organism: Clostridium difficile NAP07
15 reactions and 22 genes.

1. Deoxyribokinase (DRBK), EC 2.7.1.15
   ATP + 2-deoxy-D-ribose → 2-deoxy-D-ribose 5-phosphate(2-) + ADP + H+  (cytosol)
   Genes: 525258.3.peg.423

2. 2-Deoxy-D-ribose-5-phosphate acetaldehyde-lyase (DRPAr)
   2-deoxy-D-ribose 5-phosphate(2-) ⇌ acetaldehyde + Glyceraldehyde 3-phosphate  (cytosol)
   Genes: 525258.3.peg.2872

3. 2-dehydro-3-deoxy-D-gluconate-6-phosphate (EDA_R)
   2-Dehydro-3-deoxy-D-gluconate 6-phosphate ⇌ Glyceraldehyde 3-phosphate + pyruvate  (cytosol)
   Genes: 525258.3.peg.707

4. Transaldolase (TALA), EC 2.2.1.2
   Glyceraldehyde 3-phosphate + Sedoheptulose 7-phosphate ⇌ D-Erythrose 4-phosphate + D-Fructose 6-phosphate  (cytosol)
   Genes: 525258.3.peg.1020 or 525258.3.peg.1749 or 525258.3.peg.2745

5. Sedoheptulose 1,7-bisphosphate D-glyceraldehyde-3-phosphate-lyase (FBA3), EC 4.1.2, 4.1.2.13
   Sedoheptulose 1,7-bisphosphate ⇌ Dihydroxyacetone phosphate + D-Erythrose 4-phosphate  (cytosol)
   Genes: 525258.3.peg.361 or 525258.3.peg.452

6. Transketolase (TKT2), EC 2.2.1.1
   D-Erythrose 4-phosphate + D-xylulose 5-phosphate(2-) ⇌ D-Fructose 6-phosphate + Glyceraldehyde 3-phosphate  (cytosol)
   Genes: (525258.3.peg.1756 and 525258.3.peg.1757) or (525258.3.peg.518 and 525258.3.peg.519)

7. Transketolase (TKT1), EC 2.2.1.1
   alpha-D-Ribose 5-phosphate + D-xylulose 5-phosphate(2-) ⇌ Glyceraldehyde 3-phosphate + Sedoheptulose 7-phosphate  (cytosol)
   Genes: (525258.3.peg.1756 and 525258.3.peg.1757) or (525258.3.peg.518 and 525258.3.peg.519)

8. ATPSedoheptulose 7-phosphate 1-phosphotransferase (PFK_3), EC 2.7.1, 2.7.1.11
   ATP + Sedoheptulose 7-phosphate → ADP + H+ + Sedoheptulose 1,7-bisphosphate  (cytosol)
   Genes: 525258.3.peg.1016 or 525258.3.peg.964

9. 2-Deoxy-D-Ribose 1-Phosphate 1, 5-Phosphomutase Ec:5.4.2.7 (r0570)
   2-Deoxy-D-ribose 1-phosphate ⇌ 2-deoxy-D-ribose 5-phosphate(2-)  (cytosol)
   Genes: 525258.3.peg.3158

10. Phosphopentomutase (PPM), EC 5.4.2, 5.4.2.2, 5.4.2.7
   alpha-D-Ribose 1-phosphate ⇌ alpha-D-Ribose 5-phosphate  (cytosol)
   Genes: 525258.3.peg.3158

11. Phosphoribosylpyrophosphate Synthetase (PRPPS), EC 2.7.6.1
   ATP + alpha-D-Ribose 5-phosphate ⇌ AMP + H+ + 5-Phospho-alpha-D-ribose 1-diphosphate  (cytosol)
   Genes: 525258.3.peg.576

12. Ribose-5-Phosphate Isomerase (RPI), EC 5.3.1.6
   alpha-D-Ribose 5-phosphate ⇌ D-ribulose 5-phosphate(2-)  (cytosol)
   Genes: 525258.3.peg.1758 or 525258.3.peg.540

13. Ribulose 5-Phosphate 3-Epimerase (RPE), EC 5.1.3.1
   D-ribulose 5-phosphate(2-) ⇌ D-xylulose 5-phosphate(2-)  (cytosol)
   Genes: 525258.3.peg.1017 or 525258.3.peg.1466 or 525258.3.peg.1759

14. Ribokinase (RBK), EC 2.7.1.15
   ATP + D-ribose → ADP + H+ + alpha-D-Ribose 5-phosphate  (cytosol)
   Genes: 525258.3.peg.423

15. Xylulokinase (XYLK), EC 2.7.1.17
   ATP + D-xylulose → ADP + H+ + D-xylulose 5-phosphate(2-)  (cytosol)
   Genes: 525258.3.peg.1064